A KEGG organism pathway
Organism: Staphylococcus aureus M1 (MRSA) (Prokaryotes > Bacteria > Bacilli > Staphylococcus)
Projected from a reference pathway through KEGG orthologs, so not all of it need apply to this organism.

Reactions
- D-Glucose 1-phosphate => UDP-glucose. UTP + D-Glucose 1-phosphate <=> Diphosphate + UDP-glucose (R00289, EC 2.7.7.9). Catalysed by UTP--glucose-1-phosphate uridylyltransferase: BN843_25360.
- D-Glucose 1-phosphate <=> D-Glucose 6-phosphate (R08639, EC 5.4.2.2). Catalysed by phosphoglucomutase: BN843_25290.
- D-Glucose => D-Glucose 6-phosphate. ATP + D-Glucose <=> ADP + D-Glucose 6-phosphate (R00299, EC 2.7.1.2). Catalysed by glucokinase: BN843_15520.
- D-Glucose 6-phosphate <=> D-Fructose 6-phosphate (R00771, EC 5.3.1.9). Catalysed by glucose-6-phosphate isomerase: BN843_8670.
- alpha,alpha'-Trehalose 6-phosphate => D-Glucose + D-Glucose 6-phosphate. H2O + alpha,alpha'-Trehalose 6-phosphate <=> D-Glucose + D-Glucose 6-phosphate (R00837, EC 3.2.1.93). Catalysed by trehalose-6-phosphate hydrolase: BN843_4580.
- alpha,alpha-Trehalose => alpha,alpha'-Trehalose 6-phosphate. alpha,alpha-Trehalose + Protein N(pi)-phospho-L-histidine <=> alpha,alpha'-Trehalose 6-phosphate + Protein histidine (R02780, EC 2.7.1.201). Catalysed by sugar PTS system EIIA component: BN843_13390; trehalose PTS system EIIBC or EIIBCA component: BN843_4570.
- 6-Phospho-beta-D-glucosyl-(1,4)-D-glucose => D-Glucose 6-phosphate + D-Glucose. 6-Phospho-beta-D-glucosyl-(1,4)-D-glucose + H2O <=> D-Glucose + D-Glucose 6-phosphate (R00839, EC 3.2.1.86). Catalysed by 6-phospho-beta-glucosidase: BN843_2650.
- Maltose => D-Glucose. Maltose + H2O <=> 2 D-Glucose (R00028, EC 3.2.1.20). Catalysed by alpha-glucosidase: BN843_15130.
- Maltose => Maltose 6'-phosphate. Protein N(pi)-phospho-L-histidine + Maltose <=> Protein histidine + Maltose 6'-phosphate (R04111, EC 2.7.1.208). Catalysed by alpha-glucoside PTS system EIICB component: BN843_23610; sugar PTS system EIIA component: BN843_13390; maltose/glucose PTS system EIICB component: BN843_2410.
- Sucrose => D-Glucose + D-Fructose. Sucrose + H2O <=> D-Fructose + D-Glucose (R00801, EC 3.2.1.20, 3.2.1.26). Catalysed by alpha-glucosidase: BN843_15130; beta-fructofuranosidase: BN843_20740.
- D-Fructose => D-Fructose 6-phosphate. ATP + D-Fructose <=> ADP + D-Fructose 6-phosphate (R00760, EC 2.7.1.4). Catalysed by fructokinase: BN843_20730.
- Sucrose => Sucrose 6-phosphate. Sucrose + Protein N(pi)-phospho-L-histidine <=> Sucrose 6-phosphate + Protein histidine (R00811, EC 2.7.1.211). Catalysed by sucrose PTS system EIIBCA or EIIBC component: BN843_1970, BN843_24190.
- Sucrose 6-phosphate => D-Fructose + D-Glucose 6-phosphate. Sucrose 6-phosphate + H2O <=> D-Fructose + D-Glucose 6-phosphate (R03921, EC 3.2.1.26). Catalysed by beta-fructofuranosidase: BN843_20740.

The pathway described above: Starch and sucrose metabolism - Staphylococcus aureus M1 (MRSA)
KEGG pathway saum00500
Class: Metabolism > Carbohydrate metabolism
